Drug metabolism in Homo sapiens (part 1 of 4)
Subsystem of blankName (saracardoso/Metabolic_Models), a genome-scale metabolic model of Homo sapiens. It holds 572 reactions and 55 genes.

reaction | equation | compartment | EC | gene rule | PMID
uptake of 1-OH-midazolam-glucuronide into hepatocytes | 1'-OH-midazolam-glucuronide [extracellular] → 1'-OH-midazolam-glucuronide [cytosol] | several | - | - | 17498391 Closed in the default model.
beta oxidation of 3-S-hydroxy-pravastatin-CoA to tatranor-CoA derivative in hepatocytes, mitochondria | 2 CoA + 2 FAD + 2 H2O + 2 NAD+ + 3'-S-hydroxy-pravastatin-CoA → 2 acetyl-CoA + 2 FADH2 + 2 H+ + 2 NADH + O2 + 3'-S-hydroxy-pravastatin-tetranor-CoA | mitochondria | 1.3.99.-, 4.2.1.17, 1.1.1.211, 2.3.1.16 | ACADVL or HADHA or HADHB | 1680649
3HPVSTETCOAitm | 3'-S-hydroxy-pravastatin-tetranor-CoA [mitochondria] ⇌ 3'-S-hydroxy-pravastatin-tetranor-CoA [cytosol] | several | - | - | -
3HPVSTEThc | H2O + 3'-S-hydroxy-pravastatin-tetranor-CoA → CoA + H+ + 3'-S-hydroxy-pravastatin-tetranor | cytosol | - | - | -
efflux of 3-S-hydroxy-pravastatin-tetranor into bile | ATP [cytosol] + H2O [cytosol] + 3'-S-hydroxy-pravastatin-tetranor [cytosol] → ADP [cytosol] + H+ [cytosol] + Pi [cytosol] + 3'-S-hydroxy-pravastatin-tetranor [extracellular] | several | - | ABCC2 or ABCB11 or ABCG2 | 16714062, 17177112 Closed in the default model.
exit of 3-S-hydroxy-pravastatin-tetranor into hepatic vein | 3'-S-hydroxy-pravastatin-tetranor [cytosol] ⇌ 3'-S-hydroxy-pravastatin-tetranor [extracellular] | several | - | - | 1680649, 11192473, 9804052, 16714062, 18563955
formation of 3-methoxy-acetaminophen in hepatocytes | SAM + 3-hydroxy-acetaminophen → H+ + SAH + 3-methoxy-acetaminophen | cytosol | - | - | 6705983, 3936286, 12418493 Closed in the default model.
sulphation of 3-methoxy-acetaminophen in hepatocytes | PAPS + SAH + 3-methoxy-acetaminophen → PAP + SAM + sulphate-conjugate-3-methoxy-acetaminophen | cytosol | - | - | 1026559, 11215692 Closed in the default model.
efflux of sulphate-conjugate-3-methoxy-acetaminophen into hepatic vein | ATP [cytosol] + H2O [cytosol] + sulphate-conjugate-3-methoxy-acetaminophen [cytosol] → ADP [cytosol] + H+ [cytosol] + Pi [cytosol] + sulphate-conjugate-3-methoxy-acetaminophen [extracellular] | several | - | - | 1026559, 11215692 Closed in the default model.
3MEACMPitr | 3-methoxy-acetaminophen [cytosol] → 3-methoxy-acetaminophen [endoplasmic reticulum] | several | - | - | - Closed in the default model.
glucuronidation of 3-methoxy-acetaminophen in hepatocytes | SAH + UDP-glucuronate + 3-methoxy-acetaminophen → SAM + UDP + glucuronide-conjugate of 3-methoxy-acetaminophen | endoplasmic reticulum | 2.4.1.17 | UGT1A6 or UGT1A9 or UGT1A1 | 1026559, 11215692 Closed in the default model.
efflux of 3-OH-acetaminophen into hepatic vein | ATP [cytosol] + H2O [cytosol] + 3-hydroxy-acetaminophen [cytosol] → ADP [cytosol] + H+ [cytosol] + Pi [cytosol] + 3-hydroxy-acetaminophen [extracellular] | several | - | - | 1026559, 11215692 Closed in the default model.
oxidation of 3-alpha-iso-pravastatin to 5,6-epoxy-3-alpha-iso-pravastatin in hepatocytes | H+ + NADPH + O2 + 3-alpha-iso-pravastatin → H2O + NADP+ + 5,6-epoxy-3-alpha-iso-pravastatin | endoplasmic reticulum | 1.14.13.- | CYP3A4 | 9929499, 1680649, 9804052, 11192474 Closed in the default model.
56EPPVSitr | 5,6-epoxy-3-alpha-iso-pravastatin [endoplasmic reticulum] → 5,6-epoxy-3-alpha-iso-pravastatin [cytosol] | several | - | - | - Closed in the default model.
efflux of 5,6-epoxy-3-alpha-iso-pravastatin into bile | ATP [cytosol] + H2O [cytosol] + 5,6-epoxy-3-alpha-iso-pravastatin [cytosol] → ADP [cytosol] + H+ [cytosol] + Pi [cytosol] + 5,6-epoxy-3-alpha-iso-pravastatin [extracellular] | several | - | ABCC2 or ABCB11 or ABCG2 | 16714062, 17177112 Closed in the default model.
exit of 5,6-epoxy-3-alpha-iso-pravastatin into hepatic vein | 5,6-epoxy-3-alpha-iso-pravastatin [cytosol] → 5,6-epoxy-3-alpha-iso-pravastatin [extracellular] | several | - | - | 1680649, 11192473, 9804052, 16714062, 18563955 Closed in the default model.
exit of 5-hydroxy-fluvastatin-glucuronide into hepatic vein for excretion in urine | 5-hydroxy-fluvastatin-glucuronide [cytosol] → 5-hydroxy-fluvastatin-glucuronide [extracellular] | several | - | - | 8104114, 11368292 Closed in the default model.
conversion of 6-beta-carboxy simvastatin lactone to acid form | H2O + 6'-beta-carboxy-simvastatin-lactone form → H+ + 6'-beta-carboxy-simvastatin-acid form | cytosol | 3.1.1.2 | PON3 | 1976071, 9321523 Closed in the default model.
efflux of 6-beta-carboxy-simvastatin-acid form into bile | ATP [cytosol] + H2O [cytosol] + 6'-beta-carboxy-simvastatin-acid form [cytosol] → ADP [cytosol] + H+ [cytosol] + Pi [cytosol] + 6'-beta-carboxy-simvastatin-acid form [extracellular] | several | - | - | - Closed in the default model.
uptake of 6-beta-hydroxy-lovastatin by hepatocytes | 6'-beta-hydroxy-lovastatin lactone form [extracellular] ⇌ 6'-beta-hydroxy-lovastatin lactone form [cytosol] | several | - | - | 16714062, 19785645
conversion of lactone form of 6-beta-hydroxy-lovastatin to acid form | H2O + 6'-beta-hydroxy-lovastatin lactone form → H+ + 6'-beta-hydroxy-lovastatin-acid form | cytosol | 3.1.1.2 | PON3 | 7905377
acid catalyzed rearrangement of 6-beta-hydroxy-lovastatin-acid form | 6'-beta-hydroxy-lovastatin-acid form → 3'-hydroxy-iso-delta-4',5'-hydroxy acid form of lovastatin | cytosol | - | - | 7905377
release of 3-hydroxy-iso-delta-4,5-hydroxy acid form of lovastatin into bile | ATP [cytosol] + H2O [cytosol] + 3'-hydroxy-iso-delta-4',5'-hydroxy acid form of lovastatin [cytosol] → ADP [cytosol] + H+ [cytosol] + Pi [cytosol] + 3'-hydroxy-iso-delta-4',5'-hydroxy acid form of lovastatin [extracellular] | several | - | ABCB1 | -
conversion of 6-beta-hydroxy-methyl simvastatin lactone to acid form | H2O + 6'-beta-hydroxy-methyl-simvastatin-lactone form → H+ + 6'-beta-hydroxy-methyl-simvastatin-acid form | cytosol | 3.1.1.2 | PON3 | 1976071, 9321523 Closed in the default model.
efflux of 6-beta-hydroxy-methyl-simvastatin-acid into bile | ATP [cytosol] + H2O [cytosol] + 6'-beta-hydroxy-methyl-simvastatin-acid form [cytosol] → ADP [cytosol] + H+ [cytosol] + Pi [cytosol] + 6'-beta-hydroxy-methyl-simvastatin-acid form [extracellular] | several | - | - | - Closed in the default model.
uptake of 6-exomethylene-lovastatin by hepatocytes | 6'-exomethylene-lovastatin lactone form [extracellular] ⇌ 6'-exomethylene-lovastatin lactone form [cytosol] | several | - | - | 16714062, 19785645
conversion of lactone form of 6-exomethylene-lovastatin to acid form | H2O + 6'-exomethylene-lovastatin lactone form → H+ + 6'-exomethylene-lovastatin-acid form | cytosol | 3.1.1.2 | PON3 | 9929499, 15772423, 1929403
release of 6-exomethylene-lovastatin-acid form into bile | ATP [cytosol] + H2O [cytosol] + 6'-exomethylene-lovastatin-acid form [cytosol] → ADP [cytosol] + H+ [cytosol] + Pi [cytosol] + 6'-exomethylene-lovastatin-acid form [extracellular] | several | - | ABCB1 | -
exit of 6-hydroxy-fluvastatin-glucuronide into hepatic vein for excretion in urine | 6-hydroxy-fluvastatin-glucuronide [cytosol] → 6-hydroxy-fluvastatin-glucuronide [extracellular] | several | - | - | 8104114, 11368292 Closed in the default model.
efflux of 6-hydroxy-fluvastatin into bile for excretion into faeces | ATP [cytosol] + H2O [cytosol] + 6-hydroxy-fluvastatin [cytosol] → ADP [cytosol] + H+ [cytosol] + Pi [cytosol] + 6-hydroxy-fluvastatin [extracellular] | several | - | - | - Closed in the default model.
oxidation of 3-alpha-iso-pravastatin to 7-hydroxy-3-alpha-iso-pravastatin in hepatocytes | H+ + NADPH + O2 + 3-alpha-iso-pravastatin → H2O + NADP+ + 7-hydroxy-3-alpha-iso-pravastatin | endoplasmic reticulum | 1.14.13.- | CYP3A4 | 9929499, 1680649, 9804052, 11192474 Closed in the default model.
7HPVSitr | 7-hydroxy-3-alpha-iso-pravastatin [endoplasmic reticulum] → 7-hydroxy-3-alpha-iso-pravastatin [cytosol] | several | - | - | - Closed in the default model.
efflux of 7-hydroxy-3-alpha-iso-pravastatin into bile | ATP [cytosol] + H2O [cytosol] + 7-hydroxy-3-alpha-iso-pravastatin [cytosol] → ADP [cytosol] + H+ [cytosol] + Pi [cytosol] + 7-hydroxy-3-alpha-iso-pravastatin [extracellular] | several | - | ABCC2 or ABCB11 or ABCG2 | 16714062, 17177112 Closed in the default model.
exit of 7-hydroxy-3-alpha-iso-pravastatin into hepatic vein | 7-hydroxy-3-alpha-iso-pravastatin [cytosol] → 7-hydroxy-3-alpha-iso-pravastatin [extracellular] | several | - | - | 1680649, 11192473, 9804052, 16714062, 18563955 Closed in the default model.
uptake of allopurinol by the enterocytes | H+ [extracellular] + allopurinol [extracellular] → H+ [cytosol] + allopurinol [cytosol] | several | - | SLC28A3 | 17655371 Closed in the default model.
oxidation of allopurinol to oxypurinol in hepatocytes | H2O + O2 + allopurinol → H2O2 + oxypurinol | cytosol | 1.17.3.2, 1.2.3.1 | AOX1 or XDH | 17655371
conjugation of oxypurinol to oxypurinol-1-riboside | oxypurinol + udp-ribose → H+ + UDP + oxypurinol-1-riboside | cytosol | - | - | 17655371 Closed in the default model.
release of oxypurinol-1-riboside into hepatic vein | oxypurinol-1-riboside [cytosol] → oxypurinol-1-riboside [extracellular] | several | - | - | 17655371 Closed in the default model.
conjugation of oxypurinol to oxypurinol-7-riboside | oxypurinol + udp-ribose → H+ + UDP + oxypurinol-7-riboside | cytosol | - | - | 17655371 Closed in the default model.
release of oxypurinol-7-riboside into hepatic vein | oxypurinol-7-riboside [cytosol] → oxypurinol-7-riboside [extracellular] | several | - | - | 17655371 Closed in the default model.
release of oxypurinol into portal blood | H+ [cytosol] + oxypurinol [cytosol] ⇌ H+ [extracellular] + oxypurinol [extracellular] | several | - | - | 17655371
uptake of oxypurinol by hepatocytes | oxypurinol [extracellular] → oxypurinol [cytosol] | several | - | SLC22A7 | 17655371 Closed in the default model.
uptake of allopurinol by the hepatocytes | allopurinol [extracellular] ⇌ allopurinol [cytosol] | several | - | SLC22A7 | 17655371
uptake of allopurinol by the enterocytes | Na+ [extracellular] + allopurinol [extracellular] → Na+ [cytosol] + allopurinol [cytosol] | several | - | SLC28A2 or SLC28A1 or SLC28A3 | 14625347, 17722647 Closed in the default model.
efflux of AM1Ac-cyclosporine into hepatic vein | AM1Ac (cyclosporine) [cytosol] → AM1Ac (cyclosporine) [extracellular] | several | - | - | 1788988, 8361996, 8595701, 3276417 Closed in the default model.
efflux of AM1c-glucuronide into bile | ATP [cytosol] + H2O [cytosol] + AM1c-glucuronide (cyclosporine) [cytosol] → ADP [cytosol] + H+ [cytosol] + Pi [cytosol] + AM1c-glucuronide (cyclosporine) [extracellular] | several | - | - | 8361996, 8595701, 3276417, 1788988 Closed in the default model.
release of S-carboxy ibuprofen glucuronide into hepatic vein | S-carboxy ibuprofen glucuronide [cytosol] → S-carboxy ibuprofen glucuronide [extracellular] | several | - | - | 9515184 Closed in the default model.
de-lactonization of cerivastatin-M31 to cerivastatin-M23 in hepatocytes | H+ + H2O + SAH + cerivastatin-M31 → SAM + cerivastatin-M23 | cytosol | - | - | 9172950, 11950779, 15801541 Closed in the default model.
efflux of cerivastatin-M23 into bile | ATP [cytosol] + H2O [cytosol] + cerivastatin-M23 [cytosol] → ADP [cytosol] + H+ [cytosol] + Pi [cytosol] + cerivastatin-M23 [extracellular] | several | - | ABCG2 | - Closed in the default model.
exit of cerivastatin-M23 into hepatic vein | cerivastatin-M23 [cytosol] → cerivastatin-M23 [extracellular] | several | - | - | 10976657 Closed in the default model.
exit of deoxy-fluvastatin-dinor into hepatic vein for excretion in urine | deoxy-fluvastatin-dinor [cytosol] → deoxy-fluvastatin-dinor [extracellular] | several | - | - | 8104114, 11368292 Closed in the default model.
efflux of N-desisopropyl-fluvastatin into bile for excretion into faeces | ATP [cytosol] + H2O [cytosol] + N-desisopropyl-fluvastatin [cytosol] → ADP [cytosol] + H+ [cytosol] + Pi [cytosol] + N-desisopropyl-fluvastatin [extracellular] | several | - | - | - Closed in the default model.
efflux of 31-O-Desmethyl,19-Hydroxy,37, 39-Epoxy-tacrolimus into bile | ATP [cytosol] + H2O [cytosol] + 31-O-Desmethyl,19-Hydroxy,37, 39-Epoxy-tacrolimus [cytosol] → ADP [cytosol] + H+ [cytosol] + Pi [cytosol] + 31-O-Desmethyl,19-Hydroxy,37, 39-Epoxy-tacrolimus [extracellular] | several | - | - | 10348790, 17965516, 12190331, 7534100 Closed in the default model.
exit of 31-O-Desmethyl,19-Hydroxy,37, 39-Epoxy-tacrolimus into hepatic vein | 31-O-Desmethyl,19-Hydroxy,37, 39-Epoxy-tacrolimus [cytosol] → 31-O-Desmethyl,19-Hydroxy,37, 39-Epoxy-tacrolimus [extracellular] | several | - | - | 10348790, 17965516, 12190331, 7534100 Closed in the default model.
exit of des-isopropyl-dihydro-fluvastatin-tetranor-glucuronide into hepatic vein for excretion in urine | des-isopropyl-dihydro-fluvastatin-tetranor-glucuronide [cytosol] → des-isopropyl-dihydro-fluvastatin-tetranor-glucuronide [extracellular] | several | - | - | 8104114, 11368292 Closed in the default model.
exit of des-isopropyl-dihydro-fluvastatin-tetranor into hepatic vein for excretion in urine | des-isopropyl-dihydro-fluvastatin-tetranor [cytosol] → des-isopropyl-dihydro-fluvastatin-tetranor [extracellular] | several | - | - | 8104114, 11368292 Closed in the default model.
efflux of glucuronide-conjugate of 3-methoxy-acetaminophen into hepatic vein | ATP [cytosol] + H2O [cytosol] + glucuronide-conjugate of 3-methoxy-acetaminophen [cytosol] → ADP [cytosol] + H+ [cytosol] + Pi [cytosol] + glucuronide-conjugate of 3-methoxy-acetaminophen [extracellular] | several | - | - | 1026559, 11215692 Closed in the default model.
efflux of glucuronide-thiomethyl-acetaminophen conjugate into hepatic vein | ATP [cytosol] + H2O [cytosol] + glucuronide-thiomethyl-acetaminophen conjugate [cytosol] → ADP [cytosol] + H+ [cytosol] + Pi [cytosol] + glucuronide-thiomethyl-acetaminophen conjugate [extracellular] | several | - | - | 1026559, 11215692 Closed in the default model.
uptake of ibuprofen-R into hepatocytes | urate [cytosol] + ibuprofen-R [extracellular] → urate [extracellular] + ibuprofen-R [cytosol] | several | - | - | 9918568, 21389119, 10462545, 18309312, 12883891 Closed in the default model.
thioesterification of ibuprofen_R in hepatocytes | ATP + CoA + ibuprofen-R → AMP + PPi + ibuprofen-CoA-R form | cytosol | 6.2.1.3 | ACSL1 | 10725307, 1859831, 8381432, 18988084 Closed in the default model.
chiral conversion of R to S form of iburpofen in hepatocytes | ibuprofen-CoA-R form → ibuprofen-CoA-S form | cytosol | 5.1.99.4 | AMACR | 8381432, 19949916 Closed in the default model.
hydrolysis of ibuprofen-CoA in hepatocytes | H2O + ibuprofen-CoA-S form → CoA + H+ + ibuprofen-S | cytosol | 3.1.2.2, 3.1.2.27, 3.1.2.- | ACOT8 or ACOT2 or ACOT11 or ACOT4 | 9299485 Closed in the default model.
biliary excretion of ibuprofen from hepatocytes | ATP [cytosol] + H2O [cytosol] + ibuprofen-S [cytosol] → ADP [cytosol] + H+ [cytosol] + Pi [cytosol] + ibuprofen-S [extracellular] | several | - | - | 20032540 Closed in the default model.
uptake of ibuprofen-S into hepatocytes | urate [cytosol] + ibuprofen-S [extracellular] → urate [extracellular] + ibuprofen-S [cytosol] | several | - | - | 9918568, 21389119, 10462545, 18309312, 12883891 Closed in the default model.
IBUP_Sitr | ibuprofen-S [cytosol] → ibuprofen-S [endoplasmic reticulum] | several | - | - | - Closed in the default model.
glucuronidation of ibuprofen in hepatocytes | UDP-glucuronate + ibuprofen-S → UDP + ibuprofen acyl glucuronide | endoplasmic reticulum | 2.4.1.17 | UGT2B7 or UGT1A9 or UGT1A3 | 21862693, 11154740, 10836148, 20926620 Closed in the default model.
IBUPGLUCitr | ibuprofen acyl glucuronide [endoplasmic reticulum] → ibuprofen acyl glucuronide [cytosol] | several | - | - | - Closed in the default model.
release of iboprofen acyl glucuronides into the portal blood | ATP [cytosol] + H2O [cytosol] + ibuprofen acyl glucuronide [cytosol] → ADP [cytosol] + H+ [cytosol] + Pi [cytosol] + ibuprofen acyl glucuronide [extracellular] | several | - | - | 19889793 Closed in the default model.
uptake of ibuprofen acyl glucuronide into hepatocytes | ibuprofen acyl glucuronide [extracellular] → ibuprofen acyl glucuronide [cytosol] | several | - | - | - Closed in the default model.
oxidation of S-ibuprofen to 1-hydroxy ibuprofen | H+ + NADPH + O2 + ibuprofen-S → H2O + NADP+ + 1-hydroxy S-ibuprofen | endoplasmic reticulum | 1.14.13.- | CYP2C9 | 12296989 Closed in the default model.
glucuronidation of 1-hydroxy ibuprofen | UDP-glucuronate + 1-hydroxy S-ibuprofen → UDP + 1-hydroxy S-ibuprofen-glucuronide | endoplasmic reticulum | 2.4.1.17 | UGT2B7 or UGT1A9 or UGT1A3 | 9515184 Closed in the default model.
1HIBUPGLUitr | 1-hydroxy S-ibuprofen-glucuronide [endoplasmic reticulum] → 1-hydroxy S-ibuprofen-glucuronide [cytosol] | several | - | - | - Closed in the default model.
release of 1-hydroxy S-ibuprofen-glucuronide into hepatic vein | 1-hydroxy S-ibuprofen-glucuronide [cytosol] → 1-hydroxy S-ibuprofen-glucuronide [extracellular] | several | - | - | 9515184 Closed in the default model.
1HIBUP_Sitr | 1-hydroxy S-ibuprofen [endoplasmic reticulum] → 1-hydroxy S-ibuprofen [cytosol] | several | - | - | - Closed in the default model.
release of 1-hydroxy-ibuprofen into hepatic vein | 1-hydroxy S-ibuprofen [cytosol] → 1-hydroxy S-ibuprofen [extracellular] | several | - | - | 9515184 Closed in the default model.
oxidation of S-ibuprofen to 2-hydroxy-ibuprofen in heaptocytes | H+ + NADPH + O2 + ibuprofen-S → H2O + NADP+ + 2-hydroxy-S-ibuprofen | endoplasmic reticulum | 1.14.13.-, 1.14.14.1 | CYP2C9 or CYP2C8 or CYP3A4 or CYP2C19 | 9296349, 12296989, 18787056 Closed in the default model.
glucuronidation of S-2-hydroxy ibuprofen | UDP-glucuronate + 2-hydroxy-S-ibuprofen → UDP + 2-hydroxy S-ibuprofen-glucuronide | endoplasmic reticulum | 2.4.1.17 | UGT2B7 or UGT1A9 or UGT1A3 | 9515184 Closed in the default model.
2HIBUPGLUC_Sitr | 2-hydroxy S-ibuprofen-glucuronide [endoplasmic reticulum] → 2-hydroxy S-ibuprofen-glucuronide [cytosol] | several | - | - | - Closed in the default model.
release of 2-hydroxy S-ibuprofen-glucuronide into hepatic vein | 2-hydroxy S-ibuprofen-glucuronide [cytosol] → 2-hydroxy S-ibuprofen-glucuronide [extracellular] | several | - | - | 9515184 Closed in the default model.
2HIBUP_Sitr | 2-hydroxy-S-ibuprofen [endoplasmic reticulum] → 2-hydroxy-S-ibuprofen [cytosol] | several | - | - | - Closed in the default model.
release of S-2-hydroxy-ibuprofen into hepatic vein | 2-hydroxy-S-ibuprofen [cytosol] → 2-hydroxy-S-ibuprofen [extracellular] | several | - | - | 9515184 Closed in the default model.
oxidation of S-ibuprofen to 3-hydroxy-ibuprofen in heaptocytes | H+ + NADPH + O2 + ibuprofen-S → H2O + NADP+ + 3-hydroxy S-ibuprofen | endoplasmic reticulum | 1.14.13.-, 1.14.14.1 | CYP2C9 or CYP2C8 or CYP3A4 or CYP2C19 | 9296349, 18787056 Closed in the default model.
glucuronidation of S-3-hydroxy ibuprofen | UDP-glucuronate + 3-hydroxy S-ibuprofen → UDP + 3-hydroxy S-ibuprofen-glucuronide | endoplasmic reticulum | 2.4.1.17 | UGT2B7 or UGT1A9 or UGT1A3 | 9515184 Closed in the default model.
3HIBUPGLUC_Sitr | 3-hydroxy S-ibuprofen-glucuronide [endoplasmic reticulum] → 3-hydroxy S-ibuprofen-glucuronide [cytosol] | several | - | - | - Closed in the default model.
release of 3-hydroxy S-ibuprofen-glucuronide into hepatic vein | 3-hydroxy S-ibuprofen-glucuronide [cytosol] → 3-hydroxy S-ibuprofen-glucuronide [extracellular] | several | - | - | 9515184 Closed in the default model.
3HIBUP_Sitr | 3-hydroxy S-ibuprofen [endoplasmic reticulum] → 3-hydroxy S-ibuprofen [cytosol] | several | - | - | - Closed in the default model.
release of S-3-hydroxy-ibuprofen into hepatic vein | 3-hydroxy S-ibuprofen [cytosol] → 3-hydroxy S-ibuprofen [extracellular] | several | - | - | 9515184 Closed in the default model.
oxidation of S-3-hydroxy ibuprofen to S-carboxy ibuprofen | O2 + 3-hydroxy S-ibuprofen → H+ + H2O + S-carboxy ibuprofen | cytosol | 1.14.13.- | CYP2C9 | 9515184, 12296989, 9296349 Closed in the default model.
release of S-carboxy ibuprofen into hepatic vein | S-carboxy ibuprofen [cytosol] → S-carboxy ibuprofen [extracellular] | several | - | - | 9515184 Closed in the default model.
CARIBUP_Sitr | S-carboxy ibuprofen [cytosol] → S-carboxy ibuprofen [endoplasmic reticulum] | several | - | - | - Closed in the default model.
glucuronidation of S-carboxy ibuprofen | UDP-glucuronate + S-carboxy ibuprofen → UDP + S-carboxy ibuprofen glucuronide | endoplasmic reticulum | 2.4.1.17 | UGT2B7 or UGT1A9 or UGT1A3 | 9515184 Closed in the default model.
passive diffusion of ibuprofen_S | ibuprofen-S [extracellular] → ibuprofen-S [cytosol] | several | - | - | 20726987 Closed in the default model.
taurine conjugation of S-ibuprofen | taurine + ibuprofen-CoA-S form → CoA + H+ + taurine conjugate of S-ibuprofen | cytosol | - | - | - Closed in the default model.
release of taurine conjugate of S-ibuprofen into hepatic vein | taurine conjugate of S-ibuprofen [cytosol] → taurine conjugate of S-ibuprofen [extracellular] | several | - | - | 9515184 Closed in the default model.
IBUP_Ritr | ibuprofen-R [cytosol] → ibuprofen-R [endoplasmic reticulum] | several | - | - | - Closed in the default model.
oxidation of R-ibuprofen to 2-hydroxy-ibuprofen in heaptocytes | H+ + NADPH + O2 + ibuprofen-R → H2O + NADP+ + 2-hydroxy-R-ibuprofen | endoplasmic reticulum | 1.14.13.-, 1.14.14.1 | CYP2C9 or CYP2C8 or CYP3A4 or CYP2C19 | 9296349, 18787056 Closed in the default model.
2HIBUP_Ritr | 2-hydroxy-R-ibuprofen [endoplasmic reticulum] → 2-hydroxy-R-ibuprofen [cytosol] | several | - | - | - Closed in the default model.
release of R-2-hydroxy-ibuprofen into hepatic vein | 2-hydroxy-R-ibuprofen [cytosol] → 2-hydroxy-R-ibuprofen [extracellular] | several | - | - | 9515184 Closed in the default model.
oxidation of R-ibuprofen to 3-hydroxy-ibuprofen in heaptocytes | H+ + NADPH + O2 + ibuprofen-R → H2O + NADP+ + 3-hydroxy R-ibuprofen | endoplasmic reticulum | 1.14.13.-, 1.14.14.1 | CYP2C9 or CYP2C8 or CYP3A4 or CYP2C19 | 9296349, 18787056 Closed in the default model.
3HIBUP_Ritr | 3-hydroxy R-ibuprofen [endoplasmic reticulum] → 3-hydroxy R-ibuprofen [cytosol] | several | - | - | - Closed in the default model.
release of R-3-hydroxy-ibuprofen into hepatic vein | 3-hydroxy R-ibuprofen [cytosol] → 3-hydroxy R-ibuprofen [extracellular] | several | - | - | 9515184 Closed in the default model.
oxidation of R-3-hydroxy ibuprofen to R-carboxy ibuprofen | O2 + 3-hydroxy R-ibuprofen → H+ + H2O + R-carboxy ibuprofen | cytosol | 1.14.13.- | CYP2C9 | 9515184, 12296989, 9296349 Closed in the default model.
release of R-carboxy ibuprofen into hepatic vein | R-carboxy ibuprofen [cytosol] → R-carboxy ibuprofen [extracellular] | several | - | - | 9515184 Closed in the default model.
passive diffusion of ibuprofen_R | ibuprofen-R [extracellular] → ibuprofen-R [cytosol] | several | - | - | 20726987 Closed in the default model.
uptake of Losartan-E3174 into hepatocytes via diffusion | Losartan-E3174/ losartan-M6 [extracellular] → Losartan-E3174/ losartan-M6 [cytosol] | several | - | - | 16029066 Closed in the default model.
efflux of Losartan-N1-glucuronide into hepatic vein | Losartan-N1-glucuronide [cytosol] → Losartan-N1-glucuronide [extracellular] | several | - | - | 9918907, 16029066, 9518174, 1352222 Closed in the default model.
efflux of Losartan-M1 into hepatic vein | Losartan-M1 [cytosol] → Losartan-M1 [extracellular] | several | - | - | 9918907, 16029066, 9518174, 1352222 Closed in the default model.
efflux of Losartan-M2 into hepatic vein | Losartan-M2 [cytosol] → Losartan-M2 [extracellular] | several | - | - | 9918907, 16029066, 9518174, 1352222 Closed in the default model.
efflux of Losartan-M4 (glucuronide derivative) into hepatic vein | Losartan-M4 (glucuronide derivative) [cytosol] → Losartan-M4 (glucuronide derivative) [extracellular] | several | - | - | 9918907, 16029066, 9518174, 1352222 Closed in the default model.
efflux of Losartan-M5 into hepatic vein | Losartan-M5 [cytosol] → Losartan-M5 [extracellular] | several | - | - | 9918907, 16029066, 9518174, 1352222 Closed in the default model.
uptake of Losartan-N2-glucuronide / Losartan-M7 into hepatocytes via diffusion | Losartan-N2-glucuronide / Losartan-M7 [extracellular] → Losartan-N2-glucuronide / Losartan-M7 [cytosol] | several | - | - | 16029066 Closed in the default model.
efflux of N-desmethyl-rosuvastatin into bile | ATP [cytosol] + H2O [cytosol] + N-desmethyl-rosuvastatin [cytosol] → ADP [cytosol] + H+ [cytosol] + Pi [cytosol] + N-desmethyl-rosuvastatin [extracellular] | several | - | ABCG2 | - Closed in the default model.
oxidation of nifepine to nitropyridine metabolite in hepatocytes | NADP+ + nifedipine → H+ + NADPH + Nitropyridine metabolite of nifedipine | cytosol | - | - | 3203042, 12814972, 3609112 Closed in the default model.
exit of nitropyridine metabolite of nifedipine into portal vein | Nitropyridine metabolite of nifedipine [cytosol] → Nitropyridine metabolite of nifedipine [extracellular] | several | - | - | 3203042 Closed in the default model.
NFDNPYitr | Nitropyridine metabolite of nifedipine [cytosol] → Nitropyridine metabolite of nifedipine [endoplasmic reticulum] | several | - | - | - Closed in the default model.
demethylation of nitropyridine metabolite of nifedipine in hepatocytes | SAH + Nitropyridine metabolite of nifedipine → SAM + acid metabolite of nifedipine | endoplasmic reticulum | - | - | 3203042, 12814972, 3609112 Closed in the default model.
oxidation of acid metabolite of nifedipine in hepatocytes | H+ + NADPH + O2 + acid metabolite of nifedipine → H2O + NADP+ + hydroxy metabolite of nifedipine | endoplasmic reticulum | 1.14.13.-, 1.14.14.1 | CYP3A5 or CYP3A4 | 3203042, 12814972, 3609112 Closed in the default model.
NFDOHitr | hydroxy metabolite of nifedipine [endoplasmic reticulum] → hydroxy metabolite of nifedipine [cytosol] | several | - | - | - Closed in the default model.
lactonization of hydroxy metabolite of nifedipine in hepatocytes | H+ + hydroxy metabolite of nifedipine → H2O + lactone form of nifedipine | cytosol | - | - | 3203042, 12814972, 3609112 Closed in the default model.
exit of lactone form of nifedipine into portal vein | lactone form of nifedipine [cytosol] → lactone form of nifedipine [extracellular] | several | - | - | 3203042 Closed in the default model.
exit of hydroxy metabolite of nifedipine into portal vein | hydroxy metabolite of nifedipine [cytosol] → hydroxy metabolite of nifedipine [extracellular] | several | - | - | 3203042 Closed in the default model.
NFDACitr | acid metabolite of nifedipine [endoplasmic reticulum] → acid metabolite of nifedipine [cytosol] | several | - | - | - Closed in the default model.
exit of acid metabolite of nifedipine into portal vein | acid metabolite of nifedipine [cytosol] → acid metabolite of nifedipine [extracellular] | several | - | - | 3203042 Closed in the default model.
efflux of pitavastatin-M3 into bile | ATP [cytosol] + H2O [cytosol] + pitavastatin-M3 [cytosol] → ADP [cytosol] + H+ [cytosol] + Pi [cytosol] + pitavastatin-M3 [extracellular] | several | - | ABCG2 | - Closed in the default model.
efflux of rosuvastatin-5S-lactone into bile | ATP [cytosol] + H2O [cytosol] + rosuvastatin-5S-lactone [cytosol] → ADP [cytosol] + H+ [cytosol] + Pi [cytosol] + rosuvastatin-5S-lactone [extracellular] | several | - | ABCG2 | - Closed in the default model.
conversion of lactone to open acid form of rosuvastatin | 2 H2O + rosuvastatin-5S-lactone → 2 H+ + rosuvastatin | cytosol | 3.1.1.81 | PON3 | 14693307, 11256847, 22108655, 11950779, 15801541 Closed in the default model.
efflux of rosuvastatin by BCRP from the enterocytes into lumen | ATP [cytosol] + H2O [cytosol] + rosuvastatin [cytosol] → ADP [cytosol] + H+ [cytosol] + Pi [cytosol] + rosuvastatin [extracellular] | several | - | ABCG2 | - Closed in the default model.
uptake of rosuvastatin by enterocytes | HCO3- [cytosol] + rosuvastatin [extracellular] → HCO3- [extracellular] + rosuvastatin [cytosol] | several | - | SLCO1A2 or SLCO2B1 | - Closed in the default model.
uptake of 3-hydroxy pravastatin by hepatocytes | HCO3- [cytosol] + 3'-S-hydroxy-pravastatin [extracellular] ⇌ HCO3- [extracellular] + 3'-S-hydroxy-pravastatin [cytosol] | several | - | SLCO1B1 or SLCO2B1 | 17177112
uptake of atorvastatin by enterocytes | HCO3- [cytosol] + atorvastatin-acid [extracellular] ⇌ HCO3- [extracellular] + atorvastatin-acid [cytosol] | several | - | SLCO2B1 | -
uptake of atorvastatin-lactone into hepatocytes | HCO3- [cytosol] + atorvastatin-lactone [extracellular] ⇌ HCO3- [extracellular] + atorvastatin-lactone [cytosol] | several | - | SLCO1B1 or SLCO2B1 | -
uptake of simvastatin by hepatocytes | HCO3- [cytosol] + simvastatin lactone form [extracellular] ⇌ HCO3- [extracellular] + simvastatin lactone form [cytosol] | several | - | SLCO1B1 | 21245207, 19785645, 21942630
efflux of simvastatin by P-gp from the enterocytes into lumen | ATP [cytosol] + H2O [cytosol] + simvastatin lactone form [cytosol] → ADP [cytosol] + H+ [cytosol] + Pi [cytosol] + simvastatin lactone form [extracellular] | several | 3.6.3.44 | ABCB1 | 15616150
uptake of simvastatin by enterocytes | simvastatin lactone form [extracellular] → simvastatin lactone form [cytosol] | several | - | - | 16714062 Closed in the default model.
conversion of simvastatin pro-drug to active form | H2O + simvastatin lactone form → H+ + simvastatin dihydroxy acid form | cytosol | 3.1.1.2 | PON3 | 1976071, 9321523, 1971563, 11950779 Closed in the default model.
efflux of simvastatin dihydroxy acid form into bile | ATP [cytosol] + H2O [cytosol] + simvastatin dihydroxy acid form [cytosol] → ADP [cytosol] + H+ [cytosol] + Pi [cytosol] + simvastatin dihydroxy acid form [extracellular] | several | - | ABCB1 | -
efflux of simvastatin dihydroxy acid form into hepatic vein | simvastatin dihydroxy acid form [cytosol] ⇌ simvastatin dihydroxy acid form [extracellular] | several | - | - | 1971563
conversion of open acid form to lactone form of simvastatin | ATP + simvastatin dihydroxy acid form → AMP + PPi + simvastatin lactone form | cytosol | - | - | 11950779 Closed in the default model.
SMVitr | simvastatin lactone form [cytosol] → simvastatin lactone form [endoplasmic reticulum] | several | - | - | - Closed in the default model.
formation of 3,5-dihydrodoil simvastatin | H+ + NADPH + O2 + simvastatin lactone form → NADP+ + 3',5'-dihydrodiol-simvastatin-lactone form | endoplasmic reticulum | 1.14.13.-, 1.14.14.1 | CYP2D6 or CYP3A5 or CYP2C8 or CYP3A4 | 9321523 Closed in the default model.
35DSMVitr | 3',5'-dihydrodiol-simvastatin-lactone form [endoplasmic reticulum] → 3',5'-dihydrodiol-simvastatin-lactone form [cytosol] | several | - | - | - Closed in the default model.
efflux of 3,5-dihydrodiol-simvastatin-lactone form into bile | ATP [cytosol] + H2O [cytosol] + 3',5'-dihydrodiol-simvastatin-lactone form [cytosol] → ADP [cytosol] + H+ [cytosol] + Pi [cytosol] + 3',5'-dihydrodiol-simvastatin-lactone form [extracellular] | several | - | - | - Closed in the default model.
oxidation of simvastatin to 6-beta-hydroxy simvastatin | H+ + NADPH + O2 + simvastatin lactone form → H2O + NADP+ + 6'-beta-hydroxy simvastatin lactone | endoplasmic reticulum | 1.14.13.-, 1.14.14.1 | CYP2D6 or CYP3A5 or CYP2C8 or CYP3A4 | 9321523, 9804052, 1976071, 1971563, 15998357, 9217719, 16388406 Closed in the default model.
acid catalyzed rearrangement of 6-beta-hydroxy-simvastatin to 3-hydroxy simvastatin | 6'-beta-hydroxy simvastatin lactone → 3'-hydroxy-simvastatin-lactone form | endoplasmic reticulum | 1.14.13.-, 1.14.14.1 | CYP2D6 or CYP3A5 or CYP2C8 or CYP3A4 | 9321523, 9804052, 1976071, 1971563, 15998357, 9217719, 16388406 Closed in the default model.